856.21 (emmamglass/Bacterial_Pathogens_GENRE_Database): Fructose and mannose metabolism
Organism: Fusobacterium varium
14 reactions and 38 genes.
The model file names no subsystems; reactions are grouped by the subsystem or pathway that their identifiers have in BiGG, VMH, KEGG or MetaCyc, so a group may be only a fragment of its pathway.
Gene identifiers with a prefix, such as aarg:Aargi30884_00070, appear to be sequence matches in KEGG and can belong to other species.

1. Protein-N(pai)-phosphohistidine:sugar N(pai)-phosphotransferase, EC 2.7.1.69
   beta-D-Mannose + Protein N-pros-phosphohistidine ⇌ D-mannose-6-phosphate + Protein histidine  (cytosol)
   Genes: aarg:Aargi30884_00070 or cbv:U729_2506 or cyo:CD187_06090 or cpas:Clopa_3924 or lzh:D1B17_12095 or bcl:ABC4073 or lhw:BSQ49_12465 or lalw:BTM29_03550 or smu:SMU_103 or aarg:Aargi30884_00080

2. D-mannose-6-phosphate aldose-ketose-isomerase, EC 5.3.1.8
   D-mannose-6-phosphate ⇌ 6-O-phosphonato-beta-D-fructofuranose  (cytosol)
   Genes: ful:C4N20_01735

3. ATP:D-fructose 6-phosphotransferase, EC 2.7.1.1, 2.7.1.4
   ATP + D-Fructose ⇌ ADP + H+ + 6-O-phosphonato-beta-D-fructofuranose  (cytosol)
   Genes: fva:FV113G1_03150

4. Protein-N(pai)-phosphohistidine:sugar N(pai)-phosphotransferase, EC 2.7.1.69
   D-Fructose + Protein N-pros-phosphohistidine ⇌ D-fructose-1-phosphate + Protein histidine  (cytosol)
   Genes: pft:JBW_02578 or aun:AWM73_07990 or fnu:FN1491 or fva:FV113G1_20510 or ful:C4N20_01750 or mro:MROS_0370 or tit:Thit_2024

5. D-Fructose 1-phosphate D-glyceraldehyde-3-phosphate-lyase, EC 4.1.2.13
   D-fructose-1-phosphate ⇌ D-Glyceraldehyde + Glycerone-phosphate  (cytosol)
   Genes: ful:C4N20_04200 or fva:FV113G1_22930 or dov:DSCO28_33870 or fva:FV113G1_02330

6. L-Fuculose-1-Phosphate Lactaldehyde-Lyase, EC 4.1.2.17
   L-Fuculose1-phosphate ⇌ L-Lactaldehyde + Glycerone-phosphate  (cytosol)
   Genes: fva:FV113G1_16340 or rpne:NCTC8284_00979 or ssf:SSUA7_0857

7. rxn01619, EC 4.1.2.-, 4.1.2.53
   2-Dehydro-3-deoxy-L-rhamnonate ⇌ Pyruvate + L-Lactaldehyde  (cytosol)
   Genes: fva:FV113G1_31050

8. Fructose-1-Phosphate Kinase, EC 2.7.1.56
   ATP + D-fructose-1-phosphate ⇌ ADP + H+ + D-fructose-1,6-bisphosphate  (cytosol)
   Genes: fva:FV113G1_20520

9. Protein-N(pai)-phosphohistidine:sugar N(pai)-phosphotransferase, EC 2.7.1.69
   D-Mannitol + Protein N-pros-phosphohistidine ⇌ 1-O-phosphonato-D-mannitol + Protein histidine  (cytosol)
   Genes: dat:HRM2_08670 or sga:GALLO_0396 or sll:SLITO_v1c06840

10. L-fucose:NAD+ 1-oxidoreductase, EC 1.1.1.122
   L-Fucose + NAD ⇌ L-Fucono-1,5-lactone + NADH + H+  (cytosol)
   Genes: bcz:BCE33L3116

11. D-Allose-6-Phosphate Aldose-Ketose-Isomerase, EC 5.3.1.-
   D-Allose 6-phosphate ⇌ Allulose 6-phosphate  (cytosol)
   Genes: ful:C4N20_14870 or pcay:FRD00_24375

12. L-Fucose Aldose-Ketose-Isomerase, EC 5.3.1.25, 5.3.1.3
   L-Fucose ⇌ L-Fuculose  (cytosol)
   Genes: ccb:Clocel_1499

13. Mannose-1-Phosphate Guanylyltransferase, EC 2.7.7.13
   D-Mannose1-phosphate + GTP → GDP-mannose + PPi  (cytosol)
   Genes: ful:C4N20_04100 or efu:HMPREF0351_11943

14. ATP:L-rhamnulose 1-phosphotransferase, EC 2.7.1.5
   L-Rhamnulose + ATP ⇌ L-Rhamnulose 1-phosphate + ADP + H+  (cytosol)
   Genes: lua:D4A81_01685